Sulfur relay system - Arthrobacter sp. MN05-02
KEGG pathway artm04122
Organism: Arthrobacter sp. MN05-02 (Prokaryotes > Bacteria > Actinomycetota > Arthrobacter)
Derived from the reference map by orthology, which does not show that the pathway is active here.
Only part of this genome's gene assignments is listed here.
Class: Genetic Information Processing > Folding, sorting and degradation

Ubiquitin and ubiquitin-like proteins (Ubls) are signalling messengers that control many cellular functions, such as cell proliferation, apoptosis, and DNA repair. It is suggested that Ub-protein modification evolved from prokaryotic sulfurtransfer systems. Molybdenum cofactor (Moco) and thiamin are sulfur-containing cofactors whose biosynthesis includes a key sulfur transfer step that uses unique sulfur carrier proteins, MoaD and ThiS. Ubiquitin, MoaD, and ThiS are all structurally related proteins whose C-termini are activated through adenylation by homologous E1-like enzymes. s2T biosynthesis may share similar chemistry with Moco and thiamin synthesis. In Saccharomyces cerevisiae, Urm1 and Uba4 function as part of a ubl protein conjugation system, though they have sequence homology to bacterial sulfur-transfer enzymes and the ability to function in sulfur transfer.

Genes
* MN0502_18360: sulfurtransferase [K01011; EC 2.8.1.1, 2.8.1.2]
* moaE (MN0502_12220): molybdopterin synthase catalytic subunit [K03635; EC 2.8.1.12]
* moaC (MN0502_12200): cyclic pyranopterin monophosphate synthase [K03637; EC 4.6.1.17]
* moaA (MN0502_12170): GTP 3',8-cyclase [K03639; EC 4.1.99.22]
* moeZ (MN0502_22830): sulfur-carrier protein adenylyltransferase/sulfurtransferase [K21147; EC 2.7.7.80, 2.7.7.-, 2.8.1.11, 2.8.1.-]
